ecYeast9-isozyme (HanhanXioyoge/ECOMAP): genome-scale metabolic model of Saccharomyces cerevisiae S288C
File ecYeast9-isozyme.mat in the GitHub repository HanhanXioyoge/ECOMAP.

The model has 7044 reactions, 2807 metabolites and 1161 genes. Metabolites by compartment: cytoplasm 881, mitochondrion 359, extracellular 281, endoplasmic reticulum membrane 240, lipid particle 145, mitochondrial membrane 145, peroxisome 137, endoplasmic reticulum 135, cell envelope 121, vacuolar membrane 86, nucleus 82, Golgi membrane 79, Golgi 61, vacuole 55.
The model file names no subsystems; reactions are grouped by the subsystem or pathway that their identifiers have in BiGG, VMH, KEGG or MetaCyc, so a group may be only a fragment of its pathway.

Subsystems (reactions, genes):
- Transport: 5314, 664
- Reactions with no subsystem: 1455, 560
- Exchange and demand reactions: 275, 0

Biomass reaction biomass pseudoreaction: 55.3 ATP + 55.3 H2O + lipid + protein + carbohydrate + RNA + DNA + cofactor + ion => 55.3 ADP + biomass + 55.3 H+ + 55.3 phosphate